One subsystem of Path2Models BMID000000142127, a genome-scale metabolic model of Tetrapisispora blattae (strain ATCC 34711 / CBS 6284 / DSM 70876 / NBRC 10599 / NRRL Y-10934 / UCD 77-7): 34 reactions and 22 genes.
The model assigns no subsystems; reactions are grouped by the KEGG pathway of their KEGG reaction, so a group may be only a fragment of its pathway. Arrows are two-way because the pipeline did not curate directions.

1. 2-(Nomega-L-arginino)succinate arginine-lyase (fumarate-forming), EC 4.3.2.1
   L-argininium(1+) + fumarate(2-) <=> (N(omega)-L-arginino)succinate(1-)  (intracellular)
   Genes: ARG4 [TBLA_0F03480]

2. L-Citrulline:L-aspartate ligase (AMP-forming), EC 6.3.4.5
   H(+) + diphosphate(3-) + AMP + (N(omega)-L-arginino)succinate(1-) <=> L-citrulline zwitterion + ATP + L-aspartate(1-)  (intracellular)
   Genes: ARG1 [TBLA_0C05710]

3. Carbamoyl-phosphate:L-ornithine carbamoyltransferase, EC 2.1.3.3
   H(+) + L-citrulline zwitterion + phosphate <=> L-ornithinium(1+) + carbamoyl phosphate(2-)  (intracellular)
   Genes: ARG3 [TBLA_0D05410]

4. L-Arginine amidinohydrolase, EC 3.5.3.1
   H2O + L-argininium(1+) <=> L-ornithinium(1+) + urea  (intracellular)
   Genes: CAR1 [TBLA_0B04280]

5. N2-Acetyl-L-ornithine:L-glutamate N-acetyltransferase, EC 2.3.1.35
   L-ornithinium(1+) + N-acetyl-L-glutamate(2-) <=> N(2)-acetyl-L-ornithine zwitterion + L-glutamate  (intracellular)
   Genes: ARG7 [TBLA_0C00780]

6. N2-Acetyl-L-ornithine amidohydrolase, EC 3.5.1.14, 3.5.1.16
   H2O + N(2)-acetyl-L-ornithine zwitterion <=> L-ornithinium(1+) + acetate  (intracellular)
   Genes: ARG7 [TBLA_0C00780]

7. L-Ornithine:2-oxo-acid aminotransferase, EC 2.6.1.13
   L-ornithinium(1+) + 2-oxoglutarate <=> L-glutamic 5-semialdehyde zwitterion + L-glutamate  (intracellular)
   Genes: CAR2 [TBLA_0G02160]

8. L-Glutamate 5-semialdehyde:NAD+ oxidoreductase, EC 1.5.1.12
   H2O + L-glutamic 5-semialdehyde zwitterion + NAD(+) <=> 2 H(+) + NADH(2-) + L-glutamate  (intracellular)
   Genes: PUT2 [TBLA_0C03290]

9. L-glutamate:NAD+ oxidoreductase (deaminating), EC 1.4.1.2, 1.4.1.3, 1.4.1.4
   H2O + NAD(+) + L-glutamate <=> H(+) + NADH(2-) + NH4(+) + 2-oxoglutarate  (intracellular)
   Genes: GDH2 [TBLA_0B00760] or TBLA0F01800 [TBLA_0F01800] or GLT1 [TBLA_0A09100]

10. L-Glutamate:NADP+ oxidoreductase (deaminating), EC 1.4.1.13, 1.4.1.2, 1.4.1.3, 1.4.1.4
   H2O + NADP(+) + L-glutamate <=> H(+) + NH4(+) + 2-oxoglutarate + NADPH  (intracellular)
   Genes: TBLA0F01800 [TBLA_0F01800] or GLT1 [TBLA_0A09100] or GDH2 [TBLA_0B00760]

11. L-erythro-4-hydroxyglutamate:2-oxoglutarate aminotransferase, EC 2.6.1.1, 2.6.1.23
   2-oxoglutarate + 4-hydroxy-L-glutamate(1-) <=> L-glutamate + D-4-hydroxy-2-oxoglutarate  (intracellular)
   Genes: AAT2 [TBLA_0B09330] or AAT1 [TBLA_0I01180]

12. D-Aspartate:2-oxoglutarate aminotransferase, EC 2.6.1.21
   4-hydroxy-L-glutamate(1-) + oxaloacetate <=> D-4-hydroxy-2-oxoglutarate + D-aspartate(1-)  (intracellular)
   Genes: AAT2 [TBLA_0B09330] or AAT1 [TBLA_0I01180]

13. L-Glutamate:ammonia ligase (ADP-forming), EC 6.3.1.2
   H(+) + L-glutamine zwitterion + ADP + phosphate <=> NH4(+) + ATP + L-glutamate  (intracellular)
   Genes: GLN1 [TBLA_0I00850]

14. (S)-1-pyrroline-5-carboxylate:NAD+ oxidoreductase, EC 1.5.1.-, 1.5.1.12
   2 H2O + (S)-1-pyrroline-5-carboxylate + NAD(+) <=> H(+) + NADH(2-) + L-glutamate  (intracellular)
   Genes: PUT2 [TBLA_0C03290]

15. (S)-1-pyrroline-5-carboxylate:NADP+ oxidoreductase, EC 1.5.1.12
   2 H2O + (S)-1-pyrroline-5-carboxylate + NADP(+) <=> H(+) + NADPH + L-glutamate  (intracellular)
   Genes: PUT2 [TBLA_0C03290]

16. acetyl-CoA:L-glutamate N-acetyltransferase, EC 2.1.4.1, 2.3.1.1
   H(+) + CoA + N-acetyl-L-glutamate(2-) <=> acetyl-CoA(4-) + L-glutamate  (intracellular)
   Genes: ARG7 [TBLA_0C00780] or ARG2 [TBLA_0C02700]

17. ATP:L-glutamate 5-phosphotransferase, EC 2.7.2.11
   ATP + L-glutamate <=> L-gamma-glutamyl phosphate(2-) + ADP  (intracellular)
   Genes: PRO1 [TBLA_0A02920]

18. L-glutamate-5-semialdehyde:NADP+ 5-oxidoreductase (phosphorylating), EC 1.2.1.41
   H(+) + L-gamma-glutamyl phosphate(2-) + NADPH <=> L-glutamic 5-semialdehyde zwitterion + NADP(+) + phosphate  (intracellular)
   Genes: PRO2 [TBLA_0E02380]

19. N-acetyl-L-glutamate-5-semialdehyde:NADP+ 5-oxidoreductase (phosphrylating), EC 1.2.1.38
   H(+) + N-acetyl-L-gamma-glutamyl phosphate(3-) + NADPH <=> 2-acetamido-5-oxopentanoate + NADP(+) + phosphate  (intracellular)
   Genes: TBLA0C04690 [TBLA_0C04690]

20. L-Proline:NADP+ 5-oxidoreductase, EC 1.5.1.2
   2 H(+) + (S)-1-pyrroline-5-carboxylate + NADPH <=> L-proline + NADP(+)  (intracellular)
   Genes: PRO3 [TBLA_0F02890] or PUT1 [TBLA_0H01140]

21. trans-4-Hydroxy-L-proline:NADP+ 5-oxidoreductase, EC 1.5.1.12, 1.5.1.2
   H(+) + H(+) + NADPH + 1-pyrroline-3-hydroxy-5-carboxylate <=> NADP(+) + trans-4-hydroxy-L-proline zwitterion  (intracellular)
   Genes: PRO3 [TBLA_0F02890]

22. trans-4-Hydroxy-L-proline:NAD+ 5-oxidoreductase, EC 1.5.1.12, 1.5.1.2
   H(+) + H(+) + NADH(2-) + 1-pyrroline-3-hydroxy-5-carboxylate <=> NAD(+) + trans-4-hydroxy-L-proline zwitterion  (intracellular)
   Genes: PRO3 [TBLA_0F02890]

23. trans-4-Hydroxy-L-proline:(acceptor) oxidoreductase, EC 1.5.-.-, 1.5.1.12, 1.5.99.8
   H(+) + FADH2 + 1-pyrroline-3-hydroxy-5-carboxylate <=> trans-4-hydroxy-L-proline zwitterion + FAD  (intracellular)
   Genes: PRO3 [TBLA_0F02890]

24. L-Proline:NAD+ 5-oxidoreductase, EC 1.5.1.2, 1.5.99.8
   H(+) + H(+) + NADH(2-) + (S)-1-pyrroline-5-carboxylate <=> L-proline + NAD(+)  (intracellular)
   Genes: PRO3 [TBLA_0F02890] or PUT1 [TBLA_0H01140]

25. L-1-Pyrroline-3-hydroxy-5-carboxylate:NAD+ oxidoreductase, EC 1.5.1.-, 1.5.1.12
   2 H2O + NAD(+) + 1-pyrroline-3-hydroxy-5-carboxylate <=> H(+) + NADH(2-) + 4-hydroxy-L-glutamate(1-)  (intracellular)
   Genes: PUT2 [TBLA_0C03290]

26. L-1-Pyrroline-3-hydroxy-5-carboxylate:NADP+ oxidoreductase, EC 1.5.1.12
   2 H2O + NADP(+) + 1-pyrroline-3-hydroxy-5-carboxylate <=> H(+) + 4-hydroxy-L-glutamate(1-) + NADPH  (intracellular)
   Genes: PUT2 [TBLA_0C03290]

27. L-erythro-4-Hydroxyglutamate:NAD+ oxidoreductase, EC 1.5.1.12, 1.5.99.8
   H2O + L-4-hydroxyglutamate semialdehyde + NAD(+) <=> 2 H(+) + NADH(2-) + 4-hydroxy-L-glutamate(1-)  (intracellular)
   Genes: PUT2 [TBLA_0C03290] or PUT1 [TBLA_0H01140]

28. L-proline:(acceptor) oxidoreductase, EC 1.5.99.8
   H(+) + AH2 + (S)-1-pyrroline-5-carboxylate <=> L-proline + an oxidized electron acceptor  (intracellular)
   Genes: PUT1 [TBLA_0H01140] or PRO3 [TBLA_0F02890]

29. L-Glutamine amidohydrolase, EC 1.4.1.13, 1.4.7.1, 3.5.1.2, 3.5.1.38, 4.3.3.6, 6.3.5.4, 6.3.5.5
   H2O + L-glutamine zwitterion <=> NH4(+) + L-glutamate  (intracellular)
   Genes: GLN1 [TBLA_0I00850]

30. L-ornithine carboxy-lyase (putrescine-forming), EC 4.1.1.17
   H(+) + L-ornithinium(1+) <=> putrescine + CO(2)  (intracellular)
   Genes: SPE1 [TBLA_0F01240]

31. S-adenosyl-L-methionine carboxy-lyase [(5-deoxy-5-adenosyl)(3-aminopropyl)methylsulfonium-forming], EC 4.1.1.50
   H(+) + S-adenosyl-L-methionine <=> CO(2) + S-adenosylmethioninaminium  (intracellular)
   Genes: SPE2 [TBLA_0B02710]

32. S-adenosylmethioninamine:putrescine 3-aminopropyltransferase, EC 2.5.1.16
   H(+) + spermidine(3+) + 5'-S-methyl-5'-thioadenosine <=> putrescine + S-adenosylmethioninaminium  (intracellular)
   Genes: SPE3 [TBLA_0H01540]

33. S-adenosylmethioninamine:spermidine 3-aminopropyltransferase, EC 2.5.1.16, 2.5.1.22
   H(+) + 5'-S-methyl-5'-thioadenosine + spermine(4+) <=> spermidine(3+) + S-adenosylmethioninaminium  (intracellular)
   Genes: SPE3 [TBLA_0H01540]

34. ATP:N-acetyl-L-glutamate 5-phosphotransferase, EC 2.7.2.8
   ATP + N-acetyl-L-glutamate(2-) <=> N-acetyl-L-gamma-glutamyl phosphate(3-) + ADP  (intracellular)
   Genes: TBLA0C04690 [TBLA_0C04690]

Genes: ARG1, ARG4, GDH2, TBLA0F01800, GLT1, GLN1, PUT2, SPE3, SPE2, ARG3, CAR1, ARG7, ARG2, TBLA0C04690, CAR2, PRO3, PUT1, AAT2, AAT1, SPE1, PRO1, PRO2

Subsystem: Arginine and proline metabolism